Cardiolipin Biosynthesis CL(20:5(5Z,8Z,11Z,14Z,17Z)/20:5(5Z,8Z,11Z,14Z,17Z)/22:6(4Z,7Z,10Z,13Z,16Z,19Z)/22:5(4Z,7Z,10Z,13Z,16Z)) (SMP0252253)

Organism: Homo sapiens
Category: Metabolite Pathway / Metabolic

Summary:
Cardiolipin (CL) is an important component of the inner mitochondrial membrane where it constitutes about 20% of the total lipid composition. It is essential for the optimal function of numerous enzymes that are involved in mitochondrial energy metabolism (Wikipedia). Cardiolipin biosynthesis occurs mainly in the mitochondria, but there also exists an alternative synthesis route for CDP-diacylglycerol that takes place in the endoplasmic reticulum. This second route may supplement this pathway. All membrane-localized enzymes are coloured dark green in the image. First, dihydroxyacetone phosphate (or glycerone phosphate) from glycolysis is used by the cytosolic enzyme glycerol-3-phosphate dehydrogenase [NAD(+)] to synthesize sn-glycerol 3-phosphate. Second, the mitochondrial outer membrane enzyme glycerol-3-phosphate acyltransferase esterifies an acyl-group to the sn-1 position of sn-glycerol 3-phosphate to form 1-acyl-sn-glycerol 3-phosphate (lysophosphatidic acid or LPA). Third, the enzyme 1-acyl-sn-glycerol-3-phosphate acyltransferase converts LPA into phosphatidic acid (PA or 1,2-diacyl-sn-glycerol 3-phosphate) by esterifying an acyl-group to the sn-2 position of the glycerol backbone. PA is then transferred to the inner mitochondrial membrane to continue cardiolipin synthesis. Fourth, magnesium-dependent phosphatidate cytidylyltransferase catalyzes the conversion of PA into CDP-diacylglycerol. Fifth, CDP-diacylglycerol--glycerol-3-phosphate 3-phosphatidyltransferase synthesizes phosphatidylglycerophosphate (PGP). Sixth, phosphatidylglycerophosphatase and protein-tyrosine phosphatase dephosphorylates PGP to form phosphatidylglycerol (PG). Last, cardiolipin synthase catalyzes the synthesis of cardiolipin by transferring a phosphatidyl group from a second CDP-diacylglycerol to PG. It requires a divalent metal cation cofactor.

Reactions among these elements:
1. Dihydroxyacetone phosphate + NADH => Glycerol 3-phosphate + NAD; catalyst: Glycerol-3-phosphate dehydrogenase [NAD(+)], cytoplasmic (GPD1)
2. CDP-DG(20:5(5Z,8Z,11Z,14Z,17Z)/20:5(5Z,8Z,11Z,14Z,17Z)) + Glycerol 3-phosphate => PGP(20:5(5Z,8Z,11Z,14Z,17Z)/20:5(5Z,8Z,11Z,14Z,17Z)) + Cytidine monophosphate; catalyst: CDP-diacylglycerol--glycerol-3-phosphate 3-phosphatidyltransferase, mitochondrial
3. Eicosapentaenoyl-CoA + Glycerol 3-phosphate => Coenzyme A + LysoPA(20:5(5Z,8Z,11Z,14Z,17Z)/0:0); catalyst: Glycerol-3-phosphate acyltransferase (GPAM)
4. LysoPA(20:5(5Z,8Z,11Z,14Z,17Z)/0:0) + Eicosapentaenoyl-CoA => Coenzyme A + PA(20:5(5Z,8Z,11Z,14Z,17Z)/20:5(5Z,8Z,11Z,14Z,17Z)); catalyst: 1-Acyl-sn-glycerol-3-phosphate acyltransferase epsilon

Proteins:
Glycerol-3-phosphate dehydrogenase [NAD(+)], cytoplasmic (GPD1, P21695); 1-Acyl-sn-glycerol-3-phosphate acyltransferase epsilon (AGPAT5, Q9NUQ2); Phosphatidate cytidylyltransferase 2 (CDS2, O95674); CDP-diacylglycerol--glycerol-3-phosphate 3-phosphatidyltransferase, mitochondrial (PGS1, Q32NB8); Phosphatidylglycerophosphatase and protein-tyrosine phosphatase 1 (PTPMT1, Q8WUK0); Cardiolipin synthase (CRLS1, Q9UJA2); Glycerol-3-phosphate acyltransferase

Genes in the diagram:
GPAM

Metabolites:
CDP-DG(20:5(5Z,8Z,11Z,14Z,17Z)/20:5(5Z,8Z,11Z,14Z,17Z)); CDP-DG(22:6(4Z,7Z,10Z,13Z,16Z,19Z)/22:5(4Z,7Z,10Z,13Z,16Z)); Coenzyme A; Cytidine monophosphate; Cytidine triphosphate; Dihydroxyacetone phosphate; Eicosapentaenoyl-CoA; Glycerol 3-phosphate; Hydrogen Ion; LysoPA(20:5(5Z,8Z,11Z,14Z,17Z)/0:0); NAD; NADH; PA(20:5(5Z,8Z,11Z,14Z,17Z)/20:5(5Z,8Z,11Z,14Z,17Z)); PG(16:0/16:0); PGP(20:5(5Z,8Z,11Z,14Z,17Z)/20:5(5Z,8Z,11Z,14Z,17Z)); Phosphate; Pyrophosphate; Water

References:
PMID 16678169, PMID 21173190, PMID 22409430, PMID 18238778, PMID 16460752, PMID 24549054, PMID 7772607, PMID 14702039, PMID 17974005